# Cardiolipin Biosynthesis CL(10:0/a-15:0/i-15:0/23:0) (SMP0179783)

Organism: Homo sapiens
Category: Metabolite Pathway / Metabolic

## Description
Cardiolipin (CL) is an important component of the inner mitochondrial membrane where it constitutes about 20% of the total lipid composition. It is essential for the optimal function of numerous enzymes that are involved in mitochondrial energy metabolism (Wikipedia). Cardiolipin biosynthesis occurs mainly in the mitochondria, but there also exists an alternative synthesis route for CDP-diacylglycerol that takes place in the endoplasmic reticulum. This second route may supplement this pathway. All membrane-localized enzymes are coloured dark green in the image. First, dihydroxyacetone phosphate (or glycerone phosphate) from glycolysis is used by the cytosolic enzyme glycerol-3-phosphate dehydrogenase [NAD(+)] to synthesize sn-glycerol 3-phosphate. Second, the mitochondrial outer membrane enzyme glycerol-3-phosphate acyltransferase esterifies an acyl-group to the sn-1 position of sn-glycerol 3-phosphate to form 1-acyl-sn-glycerol 3-phosphate (lysophosphatidic acid or LPA). Third, the enzyme 1-acyl-sn-glycerol-3-phosphate acyltransferase converts LPA into phosphatidic acid (PA or 1,2-diacyl-sn-glycerol 3-phosphate) by esterifying an acyl-group to the sn-2 position of the glycerol backbone. PA is then transferred to the inner mitochondrial membrane to continue cardiolipin synthesis. Fourth, magnesium-dependent phosphatidate cytidylyltransferase catalyzes the conversion of PA into CDP-diacylglycerol. Fifth, CDP-diacylglycerol--glycerol-3-phosphate 3-phosphatidyltransferase synthesizes phosphatidylglycerophosphate (PGP). Sixth, phosphatidylglycerophosphatase and protein-tyrosine phosphatase dephosphorylates PGP to form phosphatidylglycerol (PG). Last, cardiolipin synthase catalyzes the synthesis of cardiolipin by transferring a phosphatidyl group from a second CDP-diacylglycerol to PG. It requires a divalent metal cation cofactor.

## Reactions among these elements
1. Dihydroxyacetone phosphate + NADH => Glycerol 3-phosphate + NAD; catalyst: Glycerol-3-phosphate dehydrogenase [NAD(+)], cytoplasmic (GPD1)
2. Decanoyl-CoA + Glycerol 3-phosphate => Coenzyme A + LysoPA(10:0/0:0); catalyst: Glycerol-3-phosphate acyltransferase (GPAM), glycerol-3-phosphate acyltransferase
3. LysoPA(10:0/0:0) + Anteisopentadecanoyl-CoA => Coenzyme A + PA(10:0/a-15:0); catalyst: 1-Acyl-sn-glycerol-3-phosphate acyltransferase epsilon

## Proteins
Glycerol-3-phosphate dehydrogenase [NAD(+)], cytoplasmic (GPD1, P21695); 1-Acyl-sn-glycerol-3-phosphate acyltransferase epsilon (AGPAT5, Q9NUQ2); Phosphatidate cytidylyltransferase 2 (CDS2, O95674); CDP-diacylglycerol--glycerol-3-phosphate 3-phosphatidyltransferase, mitochondrial (PGS1, Q32NB8); Phosphatidylglycerophosphatase and protein-tyrosine phosphatase 1 (PTPMT1, Q8WUK0); Cardiolipin synthase (CRLS1, Q9UJA2); Glycerol-3-phosphate acyltransferase

## Genes in the diagram
GPAM

## Metabolites
Anteisopentadecanoyl-CoA; Coenzyme A; Cytidine monophosphate; Cytidine triphosphate; Decanoyl-CoA; Dihydroxyacetone phosphate; Glycerol 3-phosphate; Hydrogen Ion; LysoPA(10:0/0:0); NAD; NADH; PA(10:0/a-15:0); PG(16:0/16:0); Phosphate; Pyrophosphate; Water

## References
PMID 16678169, PMID 21173190, PMID 22409430, PMID 16460752, PMID 24549054, PMID 7772607, PMID 14702039, PMID 17974005